Unassigned in Streptococcus mutans TCI 249
Subsystem of AGORA2 Streptococcus mutans TCI 249, a genome-scale metabolic model of Streptococcus mutans TCI 249, version 2.01. It holds 4 reactions and 9 genes.

reaction | equation | compartment | EC | gene rule | PMID
OAADC: Oxaloacetate Decarboxylase | H+ + Oxaloacetate -> CO2 + Pyruvate | cytosol | 1.1.1.38, 1.1.1.40, 4.1.1.-, 4.1.1.3 | KAS_RS0104640 or KAS_RS0104605 or KAS_RS0104610 or (WP_019321222.1 or KAS_RS0104215) | -
r0339: ATP:(R)-Glycerate 3-Phosphotransferase Ec:2.7.1.31 | ATP + D-glycerate -> 3-Phospho-D-glycerate + ADP + H+ | cytosol | 2.7.1.31 | (WP_019319721.1 or KAS_RS0105685) or KAS_RS0104295 | -
r0422: Isocitrate:NADP+ Oxidoreductase (Decarboxylating) Ec:1.1.1.42 | Isocitrate + NADP+ <-> oxalatosuccinate(3-) + H+ + NADPH | cytosol | 1.1.1.42 | KAS_RS0103085 | -
r0082: Oxalosuccinate:NADP+ Oxidoreductase (Decarboxylating) Ec:1.1.1.42 | oxalatosuccinate(3-) + H+ -> 2-Oxoglutarate + CO2 | cytosol | 1.1.1.42 | KAS_RS0103085 | -